A KEGG organism pathway
Organism: Kyrpidia tusciae (Prokaryotes > Bacteria > Bacilli > Kyrpidia)
Derived from the reference map by orthology, which does not show that the pathway is active here.

[Reaction sequence 1 (genes listed for only part of it)]
Step 1: Catechol => 2-Hydroxymuconate semialdehyde. Catechol + Oxygen <=> 2-Hydroxymuconate semialdehyde (R00816, EC 1.13.11.2). Catalysed by catechol 2,3-dioxygenase: Btus_0957, Btus_2070, Btus_2345, Btus_2346.
Step 2: 2-Hydroxymuconate semialdehyde => 2-Hydroxymuconate. 2-Hydroxymuconate semialdehyde + NAD+ + H2O <=> 2-Hydroxymuconate + NADH + H+ (R02762, EC 1.2.1.85). Catalysed by aminomuconate-semialdehyde/2-hydroxymuconate-6-semialdehyde dehydrogenase: Btus_0966.
Step 3: 2-Hydroxymuconate <=> gamma-Oxalocrotonate (R03966, EC 5.3.2.6). Catalysed by 4-oxalocrotonate tautomerase: Btus_0971, Btus_2073.
Step 4: gamma-Oxalocrotonate => 2-Hydroxy-2,4-pentadienoate. gamma-Oxalocrotonate <=> 2-Hydroxy-2,4-pentadienoate + CO2 (R02602, EC 4.1.1.77). Catalysed by 2-oxo-3-hexenedioate decarboxylase: Btus_0970.
- Alternative to steps 2-4: 2-Hydroxymuconate semialdehyde => 2-Hydroxy-2,4-pentadienoate. 2-Hydroxy-2,4-pentadienoate + Formate <=> 2-Hydroxymuconate semialdehyde + H2O (R02604, EC 3.7.1.9). Catalysed by 2-hydroxymuconate-semialdehyde hydrolase: Btus_0963, Btus_2330, Btus_2553, Btus_2900.
Step 5: 2-Hydroxy-2,4-pentadienoate => 4-Hydroxy-2-oxopentanoate. 2-Hydroxy-2,4-pentadienoate + H2O <=> 4-Hydroxy-2-oxopentanoate (R02601, EC 4.2.1.80). Catalysed by 2-keto-4-pentenoate hydratase: Btus_0967.
Step 6: 4-Hydroxy-2-oxopentanoate => Pyruvate + Acetaldehyde. Acetaldehyde + Pyruvate <=> 4-Hydroxy-2-oxopentanoate (R00750, EC 4.1.3.39). Catalysed by 4-hydroxy-2-oxovalerate/4-hydroxy-2-oxohexanoate aldolase: Btus_0969.
Step 7: Acetaldehyde => Acetyl-CoA. Acetaldehyde + CoA + NAD+ <=> Acetyl-CoA + NADH + H+ (R00228, EC 1.2.1.10). Catalysed by acetaldehyde dehydrogenase: Btus_0968.
Step 8: New starting compound: 4-Methylcatechol => 2-Hydroxy-5-methyl-cis,cis-muconic semialdehyde. 4-Methylcatechol + Oxygen <=> 2-Hydroxy-5-methyl-cis,cis-muconic semialdehyde (R05295, EC 1.13.11.2). Catalysed by catechol 2,3-dioxygenase: Btus_0957, Btus_2070, Btus_2345, Btus_2346.
Step 9: 2-Hydroxy-5-methyl-cis,cis-muconic semialdehyde => 2-Hydroxy-5-methyl-cis,cis-muconate. 2-Hydroxy-5-methyl-cis,cis-muconic semialdehyde + NAD+ + H2O <=> 2-Hydroxy-5-methyl-cis,cis-muconate + NADH + H+ (R05353, EC 1.2.1.85). Catalysed by aminomuconate-semialdehyde/2-hydroxymuconate-6-semialdehyde dehydrogenase: Btus_0966.
Step 10: 2-Hydroxy-5-methyl-cis,cis-muconate <=> 2-Oxo-5-methyl-cis-muconate (R05389, EC 5.3.2.6). Catalysed by 4-oxalocrotonate tautomerase: Btus_0971, Btus_2073.
Step 11: 2-Oxo-5-methyl-cis-muconate => 2-Hydroxy-cis-hex-2,4-dienoate. 2-Oxo-5-methyl-cis-muconate <=> 2-Hydroxy-cis-hex-2,4-dienoate + CO2 (R05374, EC 4.1.1.77). Catalysed by 2-oxo-3-hexenedioate decarboxylase: Btus_0970.
- Alternative to steps 9-11: 2-Hydroxy-5-methyl-cis,cis-muconic semialdehyde => 2-Hydroxy-cis-hex-2,4-dienoate. 2-Hydroxy-5-methyl-cis,cis-muconic semialdehyde + H2O <=> Formate + 2-Hydroxy-cis-hex-2,4-dienoate (R05865, EC 3.7.1.9). Catalysed by 2-hydroxymuconate-semialdehyde hydrolase: Btus_0963, Btus_2330, Btus_2553, Btus_2900.
Step 12: 2-Hydroxy-cis-hex-2,4-dienoate => 4-Hydroxy-2-oxohexanoic acid. Reaction R05864. No gene is listed for this step.
Step 13: 4-Hydroxy-2-oxohexanoic acid => Pyruvate + Propanal. Propanal + Pyruvate <=> 4-Hydroxy-2-oxohexanoic acid (R05298, EC 4.1.3.43). Catalysed by 4-hydroxy-2-oxovalerate/4-hydroxy-2-oxohexanoate aldolase: Btus_0969.
Step 14: Propanal => Propanoyl-CoA. Reaction R09097. No gene is listed for this step.

[Reaction sequence 2 (genes listed for only part of it)]
Step 1: 3,4-Dihydroxyphenylacetate => 2-Hydroxy-5-carboxymethylmuconate semialdehyde. Reaction R03303. No gene is listed for this step.
Step 2: 2-Hydroxy-5-carboxymethylmuconate semialdehyde => 5-Carboxymethyl-2-hydroxymuconate. 2-Hydroxy-5-carboxymethylmuconate semialdehyde + NAD+ + H2O <=> 5-Carboxymethyl-2-hydroxymuconate + NADH + H+ (R04418, EC 1.2.1.60). Catalysed by 5-carboxymethyl-2-hydroxymuconic-semialdehyde dehydrogenase: Btus_1576.
Step 3: 5-Carboxymethyl-2-hydroxymuconate => 5-Carboxy-2-oxohept-3-enedioate. Reaction R04379. No gene is listed for this step.
Step 4: 5-Carboxy-2-oxohept-3-enedioate => 2-Hydroxyhepta-2,4-dienedioate. 5-Carboxy-2-oxohept-3-enedioate <=> 2-Hydroxyhepta-2,4-dienedioate + CO2 (R04380, EC 4.1.1.68). Catalysed by 5-oxopent-3-ene-1,2,5-tricarboxylate decarboxylase / 2-hydroxyhepta-2,4-diene-1,7-dioate isomerase: Btus_1575.
Step 5: 2-Hydroxyhepta-2,4-dienedioate => 2-Oxohept-3-enedioate. 2-Oxohept-3-enedioate <=> 2-Hydroxyhepta-2,4-dienedioate (R04134, EC 5.3.3.-). Catalysed by 5-oxopent-3-ene-1,2,5-tricarboxylate decarboxylase / 2-hydroxyhepta-2,4-diene-1,7-dioate isomerase: Btus_1575.

[Reaction sequence 3 (genes listed for only part of it)]
Step 1: Carbazole => 2'-Aminobiphenyl-2,3-diol. Reaction R05414 or R09512. No gene is listed for this step.
Step 2: 2'-Aminobiphenyl-2,3-diol => 2-Hydroxy-6-oxo-(2'-aminophenyl)-hexa-2,4-dienoate. 2'-Aminobiphenyl-2,3-diol + Oxygen <=> 2-Hydroxy-6-oxo-(2'-aminophenyl)-hexa-2,4-dienoate (R05415, EC 1.13.11.-). Catalysed by 2'-aminobiphenyl-2,3-diol 1,2-dioxygenase, small subunit: Btus_2319; 2'-aminobiphenyl-2,3-diol 1,2-dioxygenase, large subunit: Btus_2318.
Step 3: 2-Hydroxy-6-oxo-(2'-aminophenyl)-hexa-2,4-dienoate => 2-Hydroxy-2,4-pentadienoate + Anthranilate. 2-Hydroxy-6-oxo-(2'-aminophenyl)-hexa-2,4-dienoate + H2O <=> 2-Hydroxy-2,4-pentadienoate + Anthranilate (R05365, EC 3.7.1.13). Catalysed by 2-hydroxy-6-oxo-6-(2'-aminophenyl)hexa-2,4-dienoate hydrolase: Btus_2320.

[Further reactions]
- trans-Cinnamate => cis-3-(3-Carboxyethenyl)-3,5-cyclohexadiene-1,2-diol. trans-Cinnamate + Oxygen + NADH + H+ <=> cis-3-(3-Carboxyethenyl)-3,5-cyclohexadiene-1,2-diol + NAD+ (R06783, EC 1.14.12.19). Catalysed by 3-phenylpropionate/trans-cinnamate dioxygenase ferredoxin component: Btus_0578.
- Toluene => Benzyl alcohol. Benzyl alcohol + 2 Oxidized ferredoxin + H2O <=> Toluene + Oxygen + 2 Reduced ferredoxin + 2 H+ (R02550, EC 1.14.13.-). Catalysed by toluene monooxygenase system protein A: Btus_2069; toluene monooxygenase system protein B: Btus_2068; toluene monooxygenase system ferredoxin subunit: Btus_2067; toluene monooxygenase system protein D: Btus_2066; toluene monooxygenase system protein E: Btus_2065; toluene monooxygenase electron transfer component: Btus_2064.
- Benzene => Phenol. Benzene + Oxygen + NADH + H+ <=> Phenol + NAD+ + H2O (R10042, EC 1.14.13.244). Catalysed by phenol/toluene 2-monooxygenase (NADH) P3/A3: Btus_0961; phenol/toluene 2-monooxygenase (NADH) P1/A1: Btus_0959; phenol/toluene 2-monooxygenase (NADH) P2/A2: Btus_0960.
- Phenol => Catechol. Phenol + Oxygen + NADH + H+ <=> Catechol + NAD+ + H2O (R10043, EC 1.14.13.244). Catalysed by phenol/toluene 2-monooxygenase (NADH) P3/A3: Btus_0961; phenol/toluene 2-monooxygenase (NADH) P1/A1: Btus_0959; phenol/toluene 2-monooxygenase (NADH) P2/A2: Btus_0960.
- 2-Hydroxycyclohexane-1-carbonyl-CoA => 2-Oxocyclohexane-1-carbonyl-CoA. 2-Hydroxycyclohexane-1-carbonyl-CoA + NAD+ <=> 2-Oxocyclohexane-1-carbonyl-CoA + NADH + H+ (R05582, EC 1.1.1.-). Catalysed by 2-hydroxycyclohexanecarboxyl-CoA dehydrogenase: Btus_1270, Btus_1277.
- 2,3-Dihydroxytoluene => 2-Hydroxy-6-keto-2,4-heptadienoate. 2,3-Dihydroxytoluene + Oxygen <=> 2-Hydroxy-6-keto-2,4-heptadienoate (R04089, EC 1.13.11.2). Catalysed by catechol 2,3-dioxygenase: Btus_0957, Btus_2070, Btus_2345, Btus_2346.
- Toluene => o-Cresol. Toluene + Oxygen + NADH + H+ <=> o-Cresol + NAD+ + H2O (R03560, EC 1.14.13.243). Catalysed by phenol/toluene 2-monooxygenase (NADH) P3/A3: Btus_0961; phenol/toluene 2-monooxygenase (NADH) P1/A1: Btus_0959; phenol/toluene 2-monooxygenase (NADH) P2/A2: Btus_0960.
- o-Cresol => 2,3-Dihydroxytoluene. o-Cresol + Oxygen + NADH + H+ <=> 2,3-Dihydroxytoluene + NAD+ + H2O (R03608, EC 1.14.13.243). Catalysed by phenol/toluene 2-monooxygenase (NADH) P3/A3: Btus_0961; phenol/toluene 2-monooxygenase (NADH) P1/A1: Btus_0959; phenol/toluene 2-monooxygenase (NADH) P2/A2: Btus_0960.
- Toluene => 3-Cresol. Toluene + Oxygen + NADPH + H+ <=> 3-Cresol + NADP+ + H2O (R03562, EC 1.14.13.-). Catalysed by toluene monooxygenase system protein A: Btus_2069; toluene monooxygenase system protein B: Btus_2068; toluene monooxygenase system ferredoxin subunit: Btus_2067; toluene monooxygenase system protein D: Btus_2066; toluene monooxygenase system protein E: Btus_2065; toluene monooxygenase electron transfer component: Btus_2064.
- Toluene => 4-Cresol. Toluene + NADH + H+ + Oxygen <=> 4-Cresol + NAD+ + H2O (R05666, EC 1.14.13.236). Catalysed by toluene monooxygenase system protein A: Btus_2069; toluene monooxygenase system protein B: Btus_2068; toluene monooxygenase system ferredoxin subunit: Btus_2067; toluene monooxygenase system protein D: Btus_2066; toluene monooxygenase system protein E: Btus_2065; toluene monooxygenase electron transfer component: Btus_2064.
- Phenol => 4-Hydroxybenzoate. 4-Hydroxybenzoate <=> Phenol + CO2 (R01238, EC 4.1.1.61). Catalysed by flavin prenyltransferase: Btus_1758.
- epsilon-Caprolactone => 6-Hydroxyhexanoic acid. epsilon-Caprolactone + H2O <=> 6-Hydroxyhexanoic acid (R03751, EC 3.1.1.83). Catalysed by epsilon-lactone hydrolase: Btus_2933, Btus_2960.
- 4-Hydroxyphenylacetate => 3,4-Dihydroxyphenylacetate. 4-Hydroxyphenylacetate + Oxygen + NADH + H+ <=> 3,4-Dihydroxyphenylacetate + NAD+ + H2O (R02698, EC 1.14.14.9). Catalysed by 4-hydroxyphenylacetate 3-monooxygenase: Btus_1571, Btus_2072.
- 3-Vinylcatechol => 2-Hydroxy-6-oxoocta-2,4,7-trienoate. 3-Vinylcatechol + Oxygen <=> 2-Hydroxy-6-oxoocta-2,4,7-trienoate (R05404, EC 1.13.11.2). Catalysed by catechol 2,3-dioxygenase: Btus_0957, Btus_2070, Btus_2345, Btus_2346.
- 2-Hydroxy-6-oxoocta-2,4,7-trienoate => Acrylic acid + 2-Hydroxy-2,4-pentadienoate. 2-Hydroxy-6-oxoocta-2,4,7-trienoate + H2O <=> 2-Hydroxy-2,4-pentadienoate + Acrylic acid (R05362, EC 3.7.1.9). Catalysed by 2-hydroxymuconate-semialdehyde hydrolase: Btus_0963, Btus_2330, Btus_2553, Btus_2900.
- Dibenzofuran => 2,2',3-Trihydroxybiphenyl. Dibenzofuran + Oxygen + NADH + H+ <=> 2,2',3-Trihydroxybiphenyl + NAD+ (R05434, EC 1.14.12.-). Catalysed by dibenzofuran dioxygenase subunit alpha: Btus_2317; dibenzofuran dioxygenase subunit beta: Btus_2316.
- Dibenzo-p-dioxin => 2,2',3-Trihydroxydiphenylether. Dibenzo-p-dioxin + Oxygen + NADH + H+ <=> 2,2',3-Trihydroxydiphenylether + NAD+ (R05439, EC 1.14.12.-). Catalysed by dibenzofuran dioxygenase subunit alpha: Btus_2317; dibenzofuran dioxygenase subunit beta: Btus_2316.
- (4R,7R)-4-Isopropenyl-7-methyl-2-oxo-oxepanone => (3R)-6-Hydroxy-3-isopropenyl-heptanoate. (4R,7R)-4-Isopropenyl-7-methyl-2-oxo-oxepanone + H2O <=> (3R)-6-Hydroxy-3-isopropenyl-heptanoate (R06390, EC 3.1.1.83). Catalysed by epsilon-lactone hydrolase: Btus_2933, Btus_2960.
- Phenylpropanoate => cis-3-(Carboxy-ethyl)-3,5-cyclo-hexadiene-1,2-diol. Phenylpropanoate + Oxygen + NADH + H+ <=> cis-3-(Carboxy-ethyl)-3,5-cyclo-hexadiene-1,2-diol + NAD+ (R06782, EC 1.14.12.19). Catalysed by 3-phenylpropionate/trans-cinnamate dioxygenase ferredoxin component: Btus_0578.
- 1-Hydroxymethylnaphthalene => 1-Naphthaldehyde. 1-Hydroxymethylnaphthalene + NAD+ <=> 1-Naphthaldehyde + NADH + H+ (R06917, EC 1.1.1.1). Catalysed by alcohol dehydrogenase, propanol-preferring: Btus_1549, Btus_2038.
- (2-Naphthyl)methanol => 2-Naphthaldehyde. (2-Naphthyl)methanol + NAD+ <=> 2-Naphthaldehyde + NADH + H+ (R06927, EC 1.1.1.1). Catalysed by alcohol dehydrogenase, propanol-preferring: Btus_1549, Btus_2038.

This pathway is Degradation of aromatic compounds - Kyrpidia tusciae.
KEGG pathway bts01220
Class: Pathway map

[Modules complete in this genome]
- Catechol meta-cleavage, catechol => acetyl-CoA / 4-methylcatechol => propanoyl-CoA (M00569)
